Pathway: Riboflavin metabolism - Aggregatibacter actinomycetemcomitans ANH9381
KEGG pathway aao00740
Organism: Aggregatibacter actinomycetemcomitans ANH9381 (Prokaryotes > Bacteria > other Gammaproteobacteria > Aggregatibacter)
Projected from a reference pathway through KEGG orthologs, so not all of it need apply to this organism.
Only part of this genome's gene assignments is listed here.
Class: Metabolism > Metabolism of cofactors and vitamins

Riboflavin biosynthesis, plants and bacteria, GTP => riboflavin/FMN/FAD (module M00125, complete in this genome):
Step 1: GTP => 2,5-Diamino-6-(5-phospho-D-ribosylamino)pyrimidin-4(3H)-one. GTP + 4 H2O <=> Formate + 2,5-Diamino-6-(5-phospho-D-ribosylamino)pyrimidin-4(3H)-one + 2 Orthophosphate (R00425, EC 3.5.4.25). Catalysed by GTP cyclohydrolase II: ANH9381_2067.
Step 2: 2,5-Diamino-6-(5-phospho-D-ribosylamino)pyrimidin-4(3H)-one => 5-Amino-6-(5'-phosphoribosylamino)uracil. 2,5-Diamino-6-(5-phospho-D-ribosylamino)pyrimidin-4(3H)-one + H2O <=> 5-Amino-6-(5'-phosphoribosylamino)uracil + Ammonia (R03459, EC 3.5.4.26). Catalysed by diaminohydroxyphosphoribosylaminopyrimidine deaminase / 5-amino-6-(5-phosphoribosylamino)uracil reductase: ANH9381_1427.
Step 3: 5-Amino-6-(5'-phosphoribosylamino)uracil => 5-Amino-6-(5'-phospho-D-ribitylamino)uracil. 5-Amino-6-(5'-phospho-D-ribitylamino)uracil + NADP+ <=> 5-Amino-6-(5'-phosphoribosylamino)uracil + NADPH + H+ (R03458, EC 1.1.1.193). Catalysed by diaminohydroxyphosphoribosylaminopyrimidine deaminase / 5-amino-6-(5-phosphoribosylamino)uracil reductase: ANH9381_1427.
Step 4: 5-Amino-6-(5'-phospho-D-ribitylamino)uracil => 5-Amino-6-(1-D-ribitylamino)uracil. 5-Amino-6-(5'-phospho-D-ribitylamino)uracil + H2O <=> 5-Amino-6-(1-D-ribitylamino)uracil + Orthophosphate (R07280, EC 3.1.3.104). Catalysed by FMN hydrolase / 5-amino-6-(5-phospho-D-ribitylamino)uracil phosphatase: ANH9381_0840.
Step 5: New starting compound: D-Ribulose 5-phosphate => L-3,4-Dihydroxybutan-2-one 4-phosphate. D-Ribulose 5-phosphate <=> L-3,4-Dihydroxybutan-2-one 4-phosphate + Formate (R07281, EC 4.1.99.12). Catalysed by 3,4-dihydroxy 2-butanone 4-phosphate synthase: ANH9381_0484.
Step 6: 5-Amino-6-(1-D-ribitylamino)uracil + L-3,4-Dihydroxybutan-2-one 4-phosphate => 6,7-Dimethyl-8-(D-ribityl)lumazine. 5-Amino-6-(1-D-ribitylamino)uracil + L-3,4-Dihydroxybutan-2-one 4-phosphate <=> 6,7-Dimethyl-8-(D-ribityl)lumazine + 2 H2O + Orthophosphate (R04457, EC 2.5.1.78). Catalysed by 6,7-dimethyl-8-ribityllumazine synthase: ANH9381_1322.
Step 7: 6,7-Dimethyl-8-(D-ribityl)lumazine => Riboflavin. 2 6,7-Dimethyl-8-(D-ribityl)lumazine <=> Riboflavin + 5-Amino-6-(1-D-ribitylamino)uracil (R00066, EC 2.5.1.9). Catalysed by riboflavin synthase: ANH9381_1353.
Step 8: Riboflavin => FMN. ATP + Riboflavin <=> ADP + FMN (R00549, EC 2.7.1.26). Catalysed by riboflavin kinase / FMN adenylyltransferase: ANH9381_0108.
Step 9: FMN => FAD. ATP + FMN <=> Diphosphate + FAD (R00161, EC 2.7.7.2). Catalysed by riboflavin kinase / FMN adenylyltransferase: ANH9381_0108.

Further reactions:
* FMN => Riboflavin. FMN + H2O <=> Riboflavin + Orthophosphate (R00548, EC 3.1.3.102, 3.1.3.2). Catalysed by acid phosphatase (class B): ANH9381_0479; FMN hydrolase / 5-amino-6-(5-phospho-D-ribitylamino)uracil phosphatase: ANH9381_0840.
* Dimethylallyl diphosphate => Dimethylallyl phosphate. Dimethylallyl diphosphate + H2O <=> Dimethylallyl phosphate + Orthophosphate (R12896, EC 3.6.1.-). Catalysed by ADP-ribose diphosphatase: ANH9381_1124.

Modules complete in this genome:
* Riboflavin biosynthesis, plants and bacteria, GTP => riboflavin/FMN/FAD (M00125)
